Carnitine shuttle (mitochondrial) in Homo sapiens (part 2 of 2)
Subsystem of ecModel_batch (SysBioChalmers/EnzymeConstrained_humanModels), a genome-scale metabolic model of Homo sapiens. It holds 431 reactions and 8 genes.

202. (arm)
   (5Z,8Z,11Z,14Z,17Z)-eicosapentaenoyl-CoA + L-carnitine -> pmet_HMR_2724  (mitochondria)
   Genes: CRAT or CPT2

203. (No1)
   7.215e-06 prot_P43155 [extracellular] + pmet_HMR_2724 [mitochondria] -> (5Z,8Z,11Z,14Z,17Z)-eicosapentaenoylcarnitine [mitochondria] + CoA [mitochondria]
   Genes: CRAT

204. (reversible) (arm)
   (5Z,8Z,11Z,14Z,17Z)-eicosapentaenoylcarnitine + CoA -> pmet_HMR_2724_REV  (mitochondria)
   Genes: CRAT or CPT2

205. (reversible) (No1)
   7.215e-06 prot_P43155 [extracellular] + pmet_HMR_2724_REV [mitochondria] -> (5Z,8Z,11Z,14Z,17Z)-eicosapentaenoyl-CoA [mitochondria] + L-carnitine [mitochondria]
   Genes: CRAT

206. (arm)
   (7Z,10Z,13Z,16Z,19Z)-docosapentaenoyl-CoA + L-carnitine -> pmet_HMR_2729  (mitochondria)
   Genes: CRAT or CPT2

207. (No1)
   7.215e-06 prot_P43155 [extracellular] + pmet_HMR_2729 [mitochondria] -> (7Z,10Z,13Z,16Z,19Z)-docosapentaenoylcarnitine [mitochondria] + CoA [mitochondria]
   Genes: CRAT

208. (reversible) (arm)
   (7Z,10Z,13Z,16Z,19Z)-docosapentaenoylcarnitine + CoA -> pmet_HMR_2729_REV  (mitochondria)
   Genes: CRAT or CPT2

209. (reversible) (No1)
   7.215e-06 prot_P43155 [extracellular] + pmet_HMR_2729_REV [mitochondria] -> (7Z,10Z,13Z,16Z,19Z)-docosapentaenoyl-CoA [mitochondria] + L-carnitine [mitochondria]
   Genes: CRAT

210. (arm)
   (4Z,7Z,10Z,13Z,16Z,19Z)-docosahexaenoyl-CoA + L-carnitine -> pmet_HMR_2732  (mitochondria)
   Genes: CRAT or CPT2

211. (No1)
   7.215e-06 prot_P43155 [extracellular] + pmet_HMR_2732 [mitochondria] -> CoA [mitochondria] + docosahexaenoylcarnitine [mitochondria]
   Genes: CRAT

212. (reversible) (arm)
   CoA + docosahexaenoylcarnitine -> pmet_HMR_2732_REV  (mitochondria)
   Genes: CRAT or CPT2

213. (reversible) (No1)
   7.215e-06 prot_P43155 [extracellular] + pmet_HMR_2732_REV [mitochondria] -> (4Z,7Z,10Z,13Z,16Z,19Z)-docosahexaenoyl-CoA [mitochondria] + L-carnitine [mitochondria]
   Genes: CRAT

214. (arm)
   (11Z,14Z,17Z)-eicosatrienoyl-CoA + L-carnitine -> pmet_HMR_2735  (mitochondria)
   Genes: CRAT or CPT2

215. (No1)
   7.215e-06 prot_P43155 [extracellular] + pmet_HMR_2735 [mitochondria] -> (11Z,14Z,17Z)-eicosatrienoylcarnitine [mitochondria] + CoA [mitochondria]
   Genes: CRAT

216. (reversible) (arm)
   (11Z,14Z,17Z)-eicosatrienoylcarnitine + CoA -> pmet_HMR_2735_REV  (mitochondria)
   Genes: CRAT or CPT2

217. (reversible) (No1)
   7.215e-06 prot_P43155 [extracellular] + pmet_HMR_2735_REV [mitochondria] -> (11Z,14Z,17Z)-eicosatrienoyl-CoA [mitochondria] + L-carnitine [mitochondria]
   Genes: CRAT

218. (arm)
   13,16,19-docosatrienoyl-CoA + L-carnitine -> pmet_HMR_2738  (mitochondria)
   Genes: CRAT or CPT2

219. (No1)
   7.215e-06 prot_P43155 [extracellular] + pmet_HMR_2738 [mitochondria] -> 13,16,19-docosatrienoylcarnitine [mitochondria] + CoA [mitochondria]
   Genes: CRAT

220. (reversible) (arm)
   13,16,19-docosatrienoylcarnitine + CoA -> pmet_HMR_2738_REV  (mitochondria)
   Genes: CRAT or CPT2

221. (reversible) (No1)
   7.215e-06 prot_P43155 [extracellular] + pmet_HMR_2738_REV [mitochondria] -> 13,16,19-docosatrienoyl-CoA [mitochondria] + L-carnitine [mitochondria]
   Genes: CRAT

222. (arm)
   10,13,16,19-docosatetraenoyl-CoA + L-carnitine -> pmet_HMR_2741  (mitochondria)
   Genes: CRAT or CPT2

223. (No1)
   7.215e-06 prot_P43155 [extracellular] + pmet_HMR_2741 [mitochondria] -> 10,13,16,19-docosatetraenoylcarnitine [mitochondria] + CoA [mitochondria]
   Genes: CRAT

224. (reversible) (arm)
   10,13,16,19-docosatetraenoylcarnitine + CoA -> pmet_HMR_2741_REV  (mitochondria)
   Genes: CRAT or CPT2

225. (reversible) (No1)
   7.215e-06 prot_P43155 [extracellular] + pmet_HMR_2741_REV [mitochondria] -> 10,13,16,19-docosatetraenoyl-CoA [mitochondria] + L-carnitine [mitochondria]
   Genes: CRAT

226. (arm)
   (7Z,10Z,13Z,16Z)-docosatetraenoyl-CoA + L-carnitine -> pmet_HMR_2761  (mitochondria)
   Genes: CRAT or CPT2

227. (No1)
   7.215e-06 prot_P43155 [extracellular] + pmet_HMR_2761 [mitochondria] -> CoA [mitochondria] + ocosatetraenoylcarnitine [mitochondria]
   Genes: CRAT

228. (reversible) (arm)
   CoA + ocosatetraenoylcarnitine -> pmet_HMR_2761_REV  (mitochondria)
   Genes: CRAT or CPT2

229. (reversible) (No1)
   7.215e-06 prot_P43155 [extracellular] + pmet_HMR_2761_REV [mitochondria] -> (7Z,10Z,13Z,16Z)-docosatetraenoyl-CoA [mitochondria] + L-carnitine [mitochondria]
   Genes: CRAT

230. (arm)
   (4Z,7Z,10Z,13Z,16Z)-docosapentaenoyl-CoA + L-carnitine -> pmet_HMR_2766  (mitochondria)
   Genes: CRAT or CPT2

231. (No1)
   7.215e-06 prot_P43155 [extracellular] + pmet_HMR_2766 [mitochondria] -> (4Z,7Z,10Z,13Z,16Z)-docosapentaenoylcarnitine [mitochondria] + CoA [mitochondria]
   Genes: CRAT

232. (reversible) (arm)
   (4Z,7Z,10Z,13Z,16Z)-docosapentaenoylcarnitine + CoA -> pmet_HMR_2766_REV  (mitochondria)
   Genes: CRAT or CPT2

233. (reversible) (No1)
   7.215e-06 prot_P43155 [extracellular] + pmet_HMR_2766_REV [mitochondria] -> (4Z,7Z,10Z,13Z,16Z)-docosapentaenoyl-CoA [mitochondria] + L-carnitine [mitochondria]
   Genes: CRAT

234. (arm)
   (11Z,14Z)-eicosadienoyl-CoA + L-carnitine -> pmet_HMR_2770  (mitochondria)
   Genes: CRAT or CPT2

235. (No1)
   7.215e-06 prot_P43155 [extracellular] + pmet_HMR_2770 [mitochondria] -> CoA [mitochondria] + eicosadienoylcarnitine [mitochondria]
   Genes: CRAT

236. (reversible) (arm)
   CoA + eicosadienoylcarnitine -> pmet_HMR_2770_REV  (mitochondria)
   Genes: CRAT or CPT2

237. (reversible) (No1)
   7.215e-06 prot_P43155 [extracellular] + pmet_HMR_2770_REV [mitochondria] -> (11Z,14Z)-eicosadienoyl-CoA [mitochondria] + L-carnitine [mitochondria]
   Genes: CRAT

238. (arm)
   (13Z,16Z)-docosadienoyl-CoA + L-carnitine -> pmet_HMR_2773  (mitochondria)
   Genes: CRAT or CPT2

239. (No1)
   7.215e-06 prot_P43155 [extracellular] + pmet_HMR_2773 [mitochondria] -> (13Z,16Z)-docosadienoylcarnitine [mitochondria] + CoA [mitochondria] + H+ [mitochondria]
   Genes: CRAT

240. (reversible) (arm)
   (13Z,16Z)-docosadienoylcarnitine + CoA + H+ -> pmet_HMR_2773_REV  (mitochondria)
   Genes: CRAT or CPT2

241. (reversible) (No1)
   7.215e-06 prot_P43155 [extracellular] + pmet_HMR_2773_REV [mitochondria] -> (13Z,16Z)-docosadienoyl-CoA [mitochondria] + L-carnitine [mitochondria]
   Genes: CRAT

242. (arm)
   10,13,16-docosatrienoyl-CoA + L-carnitine -> pmet_HMR_2776  (mitochondria)
   Genes: CRAT or CPT2

243. (No1)
   7.215e-06 prot_P43155 [extracellular] + pmet_HMR_2776 [mitochondria] -> 10,13,16-docosatrienoylcarnitine [mitochondria] + CoA [mitochondria]
   Genes: CRAT

244. (reversible) (arm)
   10,13,16-docosatrienoylcarnitine + CoA -> pmet_HMR_2776_REV  (mitochondria)
   Genes: CRAT or CPT2

245. (reversible) (No1)
   7.215e-06 prot_P43155 [extracellular] + pmet_HMR_2776_REV [mitochondria] -> 10,13,16-docosatrienoyl-CoA [mitochondria] + L-carnitine [mitochondria]
   Genes: CRAT

246. (reversible) (arm)
   butyryl-CoA + L-carnitine -> pmet_HMR_0161_REV  (mitochondria)
   Genes: CRAT or CPT2

247. (reversible) (No1)
   7.215e-06 prot_P43155 [extracellular] + pmet_HMR_0161_REV [mitochondria] -> CoA [mitochondria] + O-butanoylcarnitine [mitochondria]
   Genes: CRAT

248. (arm)
   CoA + O-butanoylcarnitine -> pmet_HMR_0161  (mitochondria)
   Genes: CRAT or CPT2

249. (No1)
   pmet_HMR_0161 [mitochondria] + 7.215e-06 prot_P43155 [extracellular] -> butyryl-CoA [mitochondria] + L-carnitine [mitochondria]
   Genes: CRAT

250. (reversible) (No1)
   L-carnitine [mitochondria] + octanoyl-CoA [mitochondria] + 0.00075689 prot_Q9UKG9 [extracellular] -> CoA [mitochondria] + L-octanoylcarnitine [mitochondria]
   Genes: CROT

251. (reversible)
   L-carnitine [cytosol] + L-octanoylcarnitine [mitochondria] -> L-carnitine [mitochondria] + L-octanoylcarnitine [cytosol]
   Genes: SLC25A20

252. (reversible) (arm)
   acetyl-CoA + L-carnitine -> pmet_HMR_2593_REV  (mitochondria)
   Genes: CRAT or CPT2

253. (reversible) (No1)
   7.215e-06 prot_P43155 [extracellular] + pmet_HMR_2593_REV [mitochondria] -> CoA [mitochondria] + O-acetylcarnitine [mitochondria]
   Genes: CRAT

254. (arm)
   CoA + O-acetylcarnitine -> pmet_HMR_2593  (mitochondria)
   Genes: CRAT or CPT2

255. (No1)
   7.215e-06 prot_P43155 [extracellular] + pmet_HMR_2593 [mitochondria] -> acetyl-CoA [mitochondria] + L-carnitine [mitochondria]
   Genes: CRAT

256. (reversible) (arm)
   L-carnitine + propanoyl-CoA -> pmet_HMR_2598_REV  (mitochondria)
   Genes: CRAT or CPT2

257. (reversible) (No1)
   7.215e-06 prot_P43155 [extracellular] + pmet_HMR_2598_REV [mitochondria] -> CoA [mitochondria] + O-propanoylcarnitine [mitochondria]
   Genes: CRAT

258. (arm)
   CoA + O-propanoylcarnitine -> pmet_HMR_2598  (mitochondria)
   Genes: CRAT or CPT2

259. (No1)
   7.215e-06 prot_P43155 [extracellular] + pmet_HMR_2598 [mitochondria] -> L-carnitine [mitochondria] + propanoyl-CoA [mitochondria]
   Genes: CRAT

260. (reversible) (arm)
   L-carnitine + malonyl-CoA -> pmet_HMR_2601_REV  (mitochondria)
   Genes: CRAT or CPT2

261. (reversible) (No1)
   7.215e-06 prot_P43155 [extracellular] + pmet_HMR_2601_REV [mitochondria] -> CoA [mitochondria] + malonyl-carnitin [mitochondria]
   Genes: CRAT

262. (arm)
   CoA + malonyl-carnitin -> pmet_HMR_2601  (mitochondria)
   Genes: CRAT or CPT2

263. (No1)
   7.215e-06 prot_P43155 [extracellular] + pmet_HMR_2601 [mitochondria] -> L-carnitine [mitochondria] + malonyl-CoA [mitochondria]
   Genes: CRAT

264. (reversible) (arm)
   L-carnitine + tridecanoyl-CoA -> pmet_HMR_2607_REV  (mitochondria)
   Genes: CRAT or CPT2

265. (reversible) (No1)
   7.215e-06 prot_P43155 [extracellular] + pmet_HMR_2607_REV [mitochondria] -> CoA [mitochondria] + tridecanoylcarnitine [mitochondria]
   Genes: CRAT

266. (arm)
   CoA + tridecanoylcarnitine -> pmet_HMR_2607  (mitochondria)
   Genes: CRAT or CPT2

267. (No1)
   7.215e-06 prot_P43155 [extracellular] + pmet_HMR_2607 [mitochondria] -> L-carnitine [mitochondria] + tridecanoyl-CoA [mitochondria]
   Genes: CRAT

268. (reversible) (arm)
   L-carnitine + myristoyl-CoA -> pmet_HMR_2610_REV  (mitochondria)
   Genes: CRAT or CPT2

269. (reversible) (No1)
   7.215e-06 prot_P43155 [extracellular] + pmet_HMR_2610_REV [mitochondria] -> CoA [mitochondria] + tetradecanoylcarnitine [mitochondria]
   Genes: CRAT

270. (arm)
   CoA + tetradecanoylcarnitine -> pmet_HMR_2610  (mitochondria)
   Genes: CRAT or CPT2

271. (No1)
   7.215e-06 prot_P43155 [extracellular] + pmet_HMR_2610 [mitochondria] -> L-carnitine [mitochondria] + myristoyl-CoA [mitochondria]
   Genes: CRAT

272. (reversible) (arm)
   L-carnitine + pentadecanoyl-CoA -> pmet_HMR_2625_REV  (mitochondria)
   Genes: CRAT or CPT2

273. (reversible) (No1)
   7.215e-06 prot_P43155 [extracellular] + pmet_HMR_2625_REV [mitochondria] -> CoA [mitochondria] + pentadecanoylcarnitine [mitochondria]
   Genes: CRAT

274. (arm)
   CoA + pentadecanoylcarnitine -> pmet_HMR_2625  (mitochondria)
   Genes: CRAT or CPT2

275. (No1)
   7.215e-06 prot_P43155 [extracellular] + pmet_HMR_2625 [mitochondria] -> L-carnitine [mitochondria] + pentadecanoyl-CoA [mitochondria]
   Genes: CRAT

276. (reversible) (arm)
   L-carnitine + palmitoyl-CoA -> pmet_HMR_2630_REV  (mitochondria)
   Genes: CRAT or CPT2

277. (reversible) (No1)
   7.215e-06 prot_P43155 [extracellular] + pmet_HMR_2630_REV [mitochondria] -> CoA [mitochondria] + L-palmitoylcarnitine [mitochondria]
   Genes: CRAT

278. (arm)
   CoA + L-palmitoylcarnitine -> pmet_HMR_2630  (mitochondria)
   Genes: CRAT or CPT2

279. (No1)
   7.215e-06 prot_P43155 [extracellular] + pmet_HMR_2630 [mitochondria] -> L-carnitine [mitochondria] + palmitoyl-CoA [mitochondria]
   Genes: CRAT

280. (reversible) (arm)
   L-carnitine + palmitoleoyl-CoA -> pmet_HMR_2640_REV  (mitochondria)
   Genes: CRAT or CPT2

281. (reversible) (No1)
   7.215e-06 prot_P43155 [extracellular] + pmet_HMR_2640_REV [mitochondria] -> CoA [mitochondria] + palmitoleoyl-carnitine [mitochondria]
   Genes: CRAT

282. (arm)
   CoA + palmitoleoyl-carnitine -> pmet_HMR_2640  (mitochondria)
   Genes: CRAT or CPT2

283. (No1)
   7.215e-06 prot_P43155 [extracellular] + pmet_HMR_2640 [mitochondria] -> L-carnitine [mitochondria] + palmitoleoyl-CoA [mitochondria]
   Genes: CRAT

284. (reversible) (arm)
   L-carnitine + stearoyl-CoA -> pmet_HMR_2656_REV  (mitochondria)
   Genes: CRAT or CPT2

285. (reversible) (No1)
   7.215e-06 prot_P43155 [extracellular] + pmet_HMR_2656_REV [mitochondria] -> CoA [mitochondria] + stearoylcarnitine [mitochondria]
   Genes: CRAT

286. (arm)
   CoA + stearoylcarnitine -> pmet_HMR_2656  (mitochondria)
   Genes: CRAT or CPT2

287. (No1)
   7.215e-06 prot_P43155 [extracellular] + pmet_HMR_2656 [mitochondria] -> L-carnitine [mitochondria] + stearoyl-CoA [mitochondria]
   Genes: CRAT

288. (reversible) (arm)
   cis-vaccenoyl-CoA + L-carnitine -> pmet_HMR_2662_REV  (mitochondria)
   Genes: CRAT or CPT2

289. (reversible) (No1)
   7.215e-06 prot_P43155 [extracellular] + pmet_HMR_2662_REV [mitochondria] -> CoA [mitochondria] + octadecenoylcarnitine(7) [mitochondria]
   Genes: CRAT

290. (arm)
   CoA + octadecenoylcarnitine(7) -> pmet_HMR_2662  (mitochondria)
   Genes: CRAT or CPT2

291. (No1)
   7.215e-06 prot_P43155 [extracellular] + pmet_HMR_2662 [mitochondria] -> cis-vaccenoyl-CoA [mitochondria] + L-carnitine [mitochondria]
   Genes: CRAT

292. (reversible) (arm)
   L-carnitine + oleoyl-CoA -> pmet_HMR_2665_REV  (mitochondria)
   Genes: CRAT or CPT2

293. (reversible) (No1)
   7.215e-06 prot_P43155 [extracellular] + pmet_HMR_2665_REV [mitochondria] -> CoA [mitochondria] + L-oleoylcarnitine [mitochondria]
   Genes: CRAT

294. (arm)
   CoA + L-oleoylcarnitine -> pmet_HMR_2665  (mitochondria)
   Genes: CRAT or CPT2

295. (No1)
   7.215e-06 prot_P43155 [extracellular] + pmet_HMR_2665 [mitochondria] -> L-carnitine [mitochondria] + oleoyl-CoA [mitochondria]
   Genes: CRAT

296. (reversible) (arm)
   L-carnitine + nonadecanoyl-CoA -> pmet_HMR_2677_REV  (mitochondria)
   Genes: CRAT or CPT2

297. (reversible) (No1)
   7.215e-06 prot_P43155 [extracellular] + pmet_HMR_2677_REV [mitochondria] -> CoA [mitochondria] + nonadecanoylcarnitine [mitochondria]
   Genes: CRAT

298. (arm)
   CoA + nonadecanoylcarnitine -> pmet_HMR_2677  (mitochondria)
   Genes: CRAT or CPT2

299. (No1)
   7.215e-06 prot_P43155 [extracellular] + pmet_HMR_2677 [mitochondria] -> L-carnitine [mitochondria] + nonadecanoyl-CoA [mitochondria]
   Genes: CRAT

300. (reversible) (arm)
   eicosanoyl-CoA + L-carnitine -> pmet_HMR_2680_REV  (mitochondria)
   Genes: CRAT or CPT2

301. (reversible) (No1)
   7.215e-06 prot_P43155 [extracellular] + pmet_HMR_2680_REV [mitochondria] -> CoA [mitochondria] + eicosanoylcarnitine [mitochondria]
   Genes: CRAT

302. (arm)
   CoA + eicosanoylcarnitine -> pmet_HMR_2680  (mitochondria)
   Genes: CRAT or CPT2

303. (No1)
   7.215e-06 prot_P43155 [extracellular] + pmet_HMR_2680 [mitochondria] -> eicosanoyl-CoA [mitochondria] + L-carnitine [mitochondria]
   Genes: CRAT

304. (reversible) (arm)
   heneicosanoyl-CoA + L-carnitine -> pmet_HMR_2701_REV  (mitochondria)
   Genes: CRAT or CPT2

305. (reversible) (No1)
   7.215e-06 prot_P43155 [extracellular] + pmet_HMR_2701_REV [mitochondria] -> CoA [mitochondria] + heneicosanoylcarnitine [mitochondria]
   Genes: CRAT

306. (arm)
   CoA + heneicosanoylcarnitine -> pmet_HMR_2701  (mitochondria)
   Genes: CRAT or CPT2

307. (No1)
   7.215e-06 prot_P43155 [extracellular] + pmet_HMR_2701 [mitochondria] -> heneicosanoyl-CoA [mitochondria] + L-carnitine [mitochondria]
   Genes: CRAT

308. (reversible) (arm)
   docosanoyl-CoA + L-carnitine -> pmet_HMR_2704_REV  (mitochondria)
   Genes: CRAT or CPT2

309. (reversible) (No1)
   7.215e-06 prot_P43155 [extracellular] + pmet_HMR_2704_REV [mitochondria] -> CoA [mitochondria] + docosanoylcarnitine [mitochondria]
   Genes: CRAT

310. (arm)
   CoA + docosanoylcarnitine -> pmet_HMR_2704  (mitochondria)
   Genes: CRAT or CPT2

311. (No1)
   7.215e-06 prot_P43155 [extracellular] + pmet_HMR_2704 [mitochondria] -> docosanoyl-CoA [mitochondria] + L-carnitine [mitochondria]
   Genes: CRAT

312. (reversible) (arm)
   L-carnitine + linolenoyl-CoA -> pmet_HMR_2713_REV  (mitochondria)
   Genes: CRAT or CPT2

313. (reversible) (No1)
   7.215e-06 prot_P43155 [extracellular] + pmet_HMR_2713_REV [mitochondria] -> CoA [mitochondria] + octadecatrienoylcarnitine [mitochondria]
   Genes: CRAT

314. (arm)
   CoA + octadecatrienoylcarnitine -> pmet_HMR_2713  (mitochondria)
   Genes: CRAT or CPT2

315. (No1)
   7.215e-06 prot_P43155 [extracellular] + pmet_HMR_2713 [mitochondria] -> L-carnitine [mitochondria] + linolenoyl-CoA [mitochondria]
   Genes: CRAT

316. (reversible) (arm)
   gamma-linolenoyl-CoA + L-carnitine -> pmet_HMR_2750_REV  (mitochondria)
   Genes: CRAT or CPT2

317. (reversible) (No1)
   7.215e-06 prot_P43155 [extracellular] + pmet_HMR_2750_REV [mitochondria] -> CoA [mitochondria] + gamma-linolenoylcarnitine [mitochondria]
   Genes: CRAT

318. (arm)
   CoA + gamma-linolenoylcarnitine -> pmet_HMR_2750  (mitochondria)
   Genes: CRAT or CPT2

319. (No1)
   7.215e-06 prot_P43155 [extracellular] + pmet_HMR_2750 [mitochondria] -> gamma-linolenoyl-CoA [mitochondria] + L-carnitine [mitochondria]
   Genes: CRAT

320. (reversible) (arm)
   dihomo-gamma-linolenoyl-CoA + L-carnitine -> pmet_HMR_2754_REV  (mitochondria)
   Genes: CRAT or CPT2

321. (reversible) (No1)
   7.215e-06 prot_P43155 [extracellular] + pmet_HMR_2754_REV [mitochondria] -> CoA [mitochondria] + eicosatrienoylcarnitine [mitochondria]
   Genes: CRAT

322. (arm)
   CoA + eicosatrienoylcarnitine -> pmet_HMR_2754  (mitochondria)
   Genes: CRAT or CPT2

323. (No1)
   7.215e-06 prot_P43155 [extracellular] + pmet_HMR_2754 [mitochondria] -> dihomo-gamma-linolenoyl-CoA [mitochondria] + L-carnitine [mitochondria]
   Genes: CRAT

324. (reversible) (arm)
   arachidonyl-CoA + L-carnitine -> pmet_HMR_2758_REV  (mitochondria)
   Genes: CRAT or CPT2

325. (reversible) (No1)
   7.215e-06 prot_P43155 [extracellular] + pmet_HMR_2758_REV [mitochondria] -> arachidonyl-carnitine [mitochondria] + CoA [mitochondria]
   Genes: CRAT

326. (arm)
   arachidonyl-carnitine + CoA -> pmet_HMR_2758  (mitochondria)
   Genes: CRAT or CPT2

327. (No1)
   7.215e-06 prot_P43155 [extracellular] + pmet_HMR_2758 [mitochondria] -> arachidonyl-CoA [mitochondria] + L-carnitine [mitochondria]
   Genes: CRAT

328. (No2)
   0.0057438 prot_P23786 [extracellular] + pmet_HMR_2758 [mitochondria] -> arachidonyl-CoA [mitochondria] + L-carnitine [mitochondria]
   Genes: CPT2

329. (reversible) (No2)
   0.0057438 prot_P23786 [extracellular] + pmet_HMR_2758_REV [mitochondria] -> arachidonyl-carnitine [mitochondria] + CoA [mitochondria]
   Genes: CPT2

330. (No2)
   0.0057438 prot_P23786 [extracellular] + pmet_HMR_2754 [mitochondria] -> dihomo-gamma-linolenoyl-CoA [mitochondria] + L-carnitine [mitochondria]
   Genes: CPT2

331. (reversible) (No2)
   0.0057438 prot_P23786 [extracellular] + pmet_HMR_2754_REV [mitochondria] -> CoA [mitochondria] + eicosatrienoylcarnitine [mitochondria]
   Genes: CPT2

332. (No2)
   0.0057438 prot_P23786 [extracellular] + pmet_HMR_2750 [mitochondria] -> gamma-linolenoyl-CoA [mitochondria] + L-carnitine [mitochondria]
   Genes: CPT2

333. (reversible) (No2)
   0.0057438 prot_P23786 [extracellular] + pmet_HMR_2750_REV [mitochondria] -> CoA [mitochondria] + gamma-linolenoylcarnitine [mitochondria]
   Genes: CPT2

334. (No2)
   0.0057438 prot_P23786 [extracellular] + pmet_HMR_2713 [mitochondria] -> L-carnitine [mitochondria] + linolenoyl-CoA [mitochondria]
   Genes: CPT2

335. (reversible) (No2)
   0.0057438 prot_P23786 [extracellular] + pmet_HMR_2713_REV [mitochondria] -> CoA [mitochondria] + octadecatrienoylcarnitine [mitochondria]
   Genes: CPT2

336. (No2)
   0.0057438 prot_P23786 [extracellular] + pmet_HMR_2704 [mitochondria] -> docosanoyl-CoA [mitochondria] + L-carnitine [mitochondria]
   Genes: CPT2

337. (reversible) (No2)
   0.0057438 prot_P23786 [extracellular] + pmet_HMR_2704_REV [mitochondria] -> CoA [mitochondria] + docosanoylcarnitine [mitochondria]
   Genes: CPT2

338. (No2)
   0.0057438 prot_P23786 [extracellular] + pmet_HMR_2701 [mitochondria] -> heneicosanoyl-CoA [mitochondria] + L-carnitine [mitochondria]
   Genes: CPT2

339. (reversible) (No2)
   0.0057438 prot_P23786 [extracellular] + pmet_HMR_2701_REV [mitochondria] -> CoA [mitochondria] + heneicosanoylcarnitine [mitochondria]
   Genes: CPT2

340. (No2)
   0.0057438 prot_P23786 [extracellular] + pmet_HMR_2680 [mitochondria] -> eicosanoyl-CoA [mitochondria] + L-carnitine [mitochondria]
   Genes: CPT2

341. (reversible) (No2)
   0.0057438 prot_P23786 [extracellular] + pmet_HMR_2680_REV [mitochondria] -> CoA [mitochondria] + eicosanoylcarnitine [mitochondria]
   Genes: CPT2

342. (No2)
   0.0057438 prot_P23786 [extracellular] + pmet_HMR_2677 [mitochondria] -> L-carnitine [mitochondria] + nonadecanoyl-CoA [mitochondria]
   Genes: CPT2

343. (reversible) (No2)
   0.0057438 prot_P23786 [extracellular] + pmet_HMR_2677_REV [mitochondria] -> CoA [mitochondria] + nonadecanoylcarnitine [mitochondria]
   Genes: CPT2

344. (No2)
   0.0057438 prot_P23786 [extracellular] + pmet_HMR_2665 [mitochondria] -> L-carnitine [mitochondria] + oleoyl-CoA [mitochondria]
   Genes: CPT2

345. (reversible) (No2)
   0.0057438 prot_P23786 [extracellular] + pmet_HMR_2665_REV [mitochondria] -> CoA [mitochondria] + L-oleoylcarnitine [mitochondria]
   Genes: CPT2

346. (No2)
   0.0057438 prot_P23786 [extracellular] + pmet_HMR_2662 [mitochondria] -> cis-vaccenoyl-CoA [mitochondria] + L-carnitine [mitochondria]
   Genes: CPT2

347. (reversible) (No2)
   0.0057438 prot_P23786 [extracellular] + pmet_HMR_2662_REV [mitochondria] -> CoA [mitochondria] + octadecenoylcarnitine(7) [mitochondria]
   Genes: CPT2

348. (No2)
   0.0057438 prot_P23786 [extracellular] + pmet_HMR_2656 [mitochondria] -> L-carnitine [mitochondria] + stearoyl-CoA [mitochondria]
   Genes: CPT2

349. (reversible) (No2)
   0.0057438 prot_P23786 [extracellular] + pmet_HMR_2656_REV [mitochondria] -> CoA [mitochondria] + stearoylcarnitine [mitochondria]
   Genes: CPT2

350. (No2)
   0.0057438 prot_P23786 [extracellular] + pmet_HMR_2640 [mitochondria] -> L-carnitine [mitochondria] + palmitoleoyl-CoA [mitochondria]
   Genes: CPT2

351. (reversible) (No2)
   0.0057438 prot_P23786 [extracellular] + pmet_HMR_2640_REV [mitochondria] -> CoA [mitochondria] + palmitoleoyl-carnitine [mitochondria]
   Genes: CPT2

352. (No2)
   0.0057438 prot_P23786 [extracellular] + pmet_HMR_2630 [mitochondria] -> L-carnitine [mitochondria] + palmitoyl-CoA [mitochondria]
   Genes: CPT2

353. (reversible) (No2)
   0.0057438 prot_P23786 [extracellular] + pmet_HMR_2630_REV [mitochondria] -> CoA [mitochondria] + L-palmitoylcarnitine [mitochondria]
   Genes: CPT2

354. (No2)
   0.0057438 prot_P23786 [extracellular] + pmet_HMR_2625 [mitochondria] -> L-carnitine [mitochondria] + pentadecanoyl-CoA [mitochondria]
   Genes: CPT2

355. (reversible) (No2)
   0.0057438 prot_P23786 [extracellular] + pmet_HMR_2625_REV [mitochondria] -> CoA [mitochondria] + pentadecanoylcarnitine [mitochondria]
   Genes: CPT2

356. (No2)
   0.0057438 prot_P23786 [extracellular] + pmet_HMR_2610 [mitochondria] -> L-carnitine [mitochondria] + myristoyl-CoA [mitochondria]
   Genes: CPT2

357. (reversible) (No2)
   0.0057438 prot_P23786 [extracellular] + pmet_HMR_2610_REV [mitochondria] -> CoA [mitochondria] + tetradecanoylcarnitine [mitochondria]
   Genes: CPT2

358. (No2)
   0.0057438 prot_P23786 [extracellular] + pmet_HMR_2607 [mitochondria] -> L-carnitine [mitochondria] + tridecanoyl-CoA [mitochondria]
   Genes: CPT2

359. (reversible) (No2)
   0.0057438 prot_P23786 [extracellular] + pmet_HMR_2607_REV [mitochondria] -> CoA [mitochondria] + tridecanoylcarnitine [mitochondria]
   Genes: CPT2

360. (No2)
   0.0057438 prot_P23786 [extracellular] + pmet_HMR_2601 [mitochondria] -> L-carnitine [mitochondria] + malonyl-CoA [mitochondria]
   Genes: CPT2

361. (reversible) (No2)
   0.0057438 prot_P23786 [extracellular] + pmet_HMR_2601_REV [mitochondria] -> CoA [mitochondria] + malonyl-carnitin [mitochondria]
   Genes: CPT2

362. (No2)
   0.0057438 prot_P23786 [extracellular] + pmet_HMR_2598 [mitochondria] -> L-carnitine [mitochondria] + propanoyl-CoA [mitochondria]
   Genes: CPT2

363. (reversible) (No2)
   0.0057438 prot_P23786 [extracellular] + pmet_HMR_2598_REV [mitochondria] -> CoA [mitochondria] + O-propanoylcarnitine [mitochondria]
   Genes: CPT2

364. (No2)
   0.0057438 prot_P23786 [extracellular] + pmet_HMR_2593 [mitochondria] -> acetyl-CoA [mitochondria] + L-carnitine [mitochondria]
   Genes: CPT2

365. (reversible) (No2)
   0.0057438 prot_P23786 [extracellular] + pmet_HMR_2593_REV [mitochondria] -> CoA [mitochondria] + O-acetylcarnitine [mitochondria]
   Genes: CPT2

366. (No1)
   CoA [mitochondria] + L-octanoylcarnitine [mitochondria] + 0.00075689 prot_Q9UKG9 [extracellular] -> L-carnitine [mitochondria] + octanoyl-CoA [mitochondria]
   Genes: CROT

367. (No2)
   pmet_HMR_0161 [mitochondria] + 0.0057438 prot_P23786 [extracellular] -> butyryl-CoA [mitochondria] + L-carnitine [mitochondria]
   Genes: CPT2

368. (reversible) (No2)
   0.0057438 prot_P23786 [extracellular] + pmet_HMR_0161_REV [mitochondria] -> CoA [mitochondria] + O-butanoylcarnitine [mitochondria]
   Genes: CPT2

369. (reversible) (No2)
   0.0057438 prot_P23786 [extracellular] + pmet_HMR_2776_REV [mitochondria] -> 10,13,16-docosatrienoyl-CoA [mitochondria] + L-carnitine [mitochondria]
   Genes: CPT2

370. (No2)
   0.0057438 prot_P23786 [extracellular] + pmet_HMR_2776 [mitochondria] -> 10,13,16-docosatrienoylcarnitine [mitochondria] + CoA [mitochondria]
   Genes: CPT2

371. (reversible) (No2)
   0.0057438 prot_P23786 [extracellular] + pmet_HMR_2773_REV [mitochondria] -> (13Z,16Z)-docosadienoyl-CoA [mitochondria] + L-carnitine [mitochondria]
   Genes: CPT2

372. (No2)
   0.0057438 prot_P23786 [extracellular] + pmet_HMR_2773 [mitochondria] -> (13Z,16Z)-docosadienoylcarnitine [mitochondria] + CoA [mitochondria] + H+ [mitochondria]
   Genes: CPT2

373. (reversible) (No2)
   0.0057438 prot_P23786 [extracellular] + pmet_HMR_2770_REV [mitochondria] -> (11Z,14Z)-eicosadienoyl-CoA [mitochondria] + L-carnitine [mitochondria]
   Genes: CPT2

374. (No2)
   0.0057438 prot_P23786 [extracellular] + pmet_HMR_2770 [mitochondria] -> CoA [mitochondria] + eicosadienoylcarnitine [mitochondria]
   Genes: CPT2

375. (reversible) (No2)
   0.0057438 prot_P23786 [extracellular] + pmet_HMR_2766_REV [mitochondria] -> (4Z,7Z,10Z,13Z,16Z)-docosapentaenoyl-CoA [mitochondria] + L-carnitine [mitochondria]
   Genes: CPT2

376. (No2)
   0.0057438 prot_P23786 [extracellular] + pmet_HMR_2766 [mitochondria] -> (4Z,7Z,10Z,13Z,16Z)-docosapentaenoylcarnitine [mitochondria] + CoA [mitochondria]
   Genes: CPT2

377. (reversible) (No2)
   0.0057438 prot_P23786 [extracellular] + pmet_HMR_2761_REV [mitochondria] -> (7Z,10Z,13Z,16Z)-docosatetraenoyl-CoA [mitochondria] + L-carnitine [mitochondria]
   Genes: CPT2

378. (No2)
   0.0057438 prot_P23786 [extracellular] + pmet_HMR_2761 [mitochondria] -> CoA [mitochondria] + ocosatetraenoylcarnitine [mitochondria]
   Genes: CPT2

379. (reversible) (No2)
   0.0057438 prot_P23786 [extracellular] + pmet_HMR_2741_REV [mitochondria] -> 10,13,16,19-docosatetraenoyl-CoA [mitochondria] + L-carnitine [mitochondria]
   Genes: CPT2

380. (No2)
   0.0057438 prot_P23786 [extracellular] + pmet_HMR_2741 [mitochondria] -> 10,13,16,19-docosatetraenoylcarnitine [mitochondria] + CoA [mitochondria]
   Genes: CPT2

381. (reversible) (No2)
   0.0057438 prot_P23786 [extracellular] + pmet_HMR_2738_REV [mitochondria] -> 13,16,19-docosatrienoyl-CoA [mitochondria] + L-carnitine [mitochondria]
   Genes: CPT2

382. (No2)
   0.0057438 prot_P23786 [extracellular] + pmet_HMR_2738 [mitochondria] -> 13,16,19-docosatrienoylcarnitine [mitochondria] + CoA [mitochondria]
   Genes: CPT2

383. (reversible) (No2)
   0.0057438 prot_P23786 [extracellular] + pmet_HMR_2735_REV [mitochondria] -> (11Z,14Z,17Z)-eicosatrienoyl-CoA [mitochondria] + L-carnitine [mitochondria]
   Genes: CPT2

384. (No2)
   0.0057438 prot_P23786 [extracellular] + pmet_HMR_2735 [mitochondria] -> (11Z,14Z,17Z)-eicosatrienoylcarnitine [mitochondria] + CoA [mitochondria]
   Genes: CPT2

385. (reversible) (No2)
   0.0057438 prot_P23786 [extracellular] + pmet_HMR_2732_REV [mitochondria] -> (4Z,7Z,10Z,13Z,16Z,19Z)-docosahexaenoyl-CoA [mitochondria] + L-carnitine [mitochondria]
   Genes: CPT2

386. (No2)
   0.0057438 prot_P23786 [extracellular] + pmet_HMR_2732 [mitochondria] -> CoA [mitochondria] + docosahexaenoylcarnitine [mitochondria]
   Genes: CPT2

387. (reversible) (No2)
   0.0057438 prot_P23786 [extracellular] + pmet_HMR_2729_REV [mitochondria] -> (7Z,10Z,13Z,16Z,19Z)-docosapentaenoyl-CoA [mitochondria] + L-carnitine [mitochondria]
   Genes: CPT2

388. (No2)
   0.0057438 prot_P23786 [extracellular] + pmet_HMR_2729 [mitochondria] -> (7Z,10Z,13Z,16Z,19Z)-docosapentaenoylcarnitine [mitochondria] + CoA [mitochondria]
   Genes: CPT2

389. (reversible) (No2)
   0.0057438 prot_P23786 [extracellular] + pmet_HMR_2724_REV [mitochondria] -> (5Z,8Z,11Z,14Z,17Z)-eicosapentaenoyl-CoA [mitochondria] + L-carnitine [mitochondria]
   Genes: CPT2

390. (No2)
   0.0057438 prot_P23786 [extracellular] + pmet_HMR_2724 [mitochondria] -> (5Z,8Z,11Z,14Z,17Z)-eicosapentaenoylcarnitine [mitochondria] + CoA [mitochondria]
   Genes: CPT2

391. (reversible) (No2)
   0.0057438 prot_P23786 [extracellular] + pmet_HMR_2719_REV [mitochondria] -> (8Z,11Z,14Z,17Z)-eicosatetraenoyl-CoA [mitochondria] + L-carnitine [mitochondria]
   Genes: CPT2

392. (No2)
   0.0057438 prot_P23786 [extracellular] + pmet_HMR_2719 [mitochondria] -> (8Z,11Z,14Z,17Z)-eicosatetraenoylcarnitine [mitochondria] + CoA [mitochondria]
   Genes: CPT2

393. (reversible) (No2)
   0.0057438 prot_P23786 [extracellular] + pmet_HMR_2716_REV [mitochondria] -> (6Z,9Z,12Z,15Z)-octadecatetraenoyl-CoA [mitochondria] + L-carnitine [mitochondria]
   Genes: CPT2

394. (No2)
   0.0057438 prot_P23786 [extracellular] + pmet_HMR_2716 [mitochondria] -> (6Z,9Z,12Z,15Z)-octadecatetraenoylcarnitine [mitochondria] + CoA [mitochondria]
   Genes: CPT2

395. (reversible) (No2)
   0.0057438 prot_P23786 [extracellular] + pmet_HMR_2710_REV [mitochondria] -> (11Z)-docosenoyl-CoA [mitochondria] + L-carnitine [mitochondria]
   Genes: CPT2

396. (No2)
   0.0057438 prot_P23786 [extracellular] + pmet_HMR_2710 [mitochondria] -> CoA [mitochondria] + docosenoylcarnitine(11) [mitochondria]
   Genes: CPT2

397. (reversible) (No2)
   0.0057438 prot_P23786 [extracellular] + pmet_HMR_2707_REV [mitochondria] -> (13Z)-docosenoyl-CoA [mitochondria] + L-carnitine [mitochondria]
   Genes: CPT2

398. (No2)
   0.0057438 prot_P23786 [extracellular] + pmet_HMR_2707 [mitochondria] -> CoA [mitochondria] + docosenoylcarnitine [mitochondria]
   Genes: CPT2

399. (reversible) (No2)
   0.0057438 prot_P23786 [extracellular] + pmet_HMR_2697_REV [mitochondria] -> (5Z,8Z,11Z)-eicosatrienoyl-CoA [mitochondria] + L-carnitine [mitochondria]
   Genes: CPT2

400. (No2)
   0.0057438 prot_P23786 [extracellular] + pmet_HMR_2697 [mitochondria] -> (5Z,8Z,11Z)-eicosatrienoylcarnitine [mitochondria] + CoA [mitochondria]
   Genes: CPT2

401. (reversible) (No2)
   0.0057438 prot_P23786 [extracellular] + pmet_HMR_2692_REV [mitochondria] -> (8Z,11Z)-eicosadienoyl-CoA [mitochondria] + L-carnitine [mitochondria]
   Genes: CPT2

402. (No2)
   0.0057438 prot_P23786 [extracellular] + pmet_HMR_2692 [mitochondria] -> (8Z,11Z)-eicosadienoylcarnitine [mitochondria] + CoA [mitochondria]
   Genes: CPT2

403. (reversible) (No2)
   0.0057438 prot_P23786 [extracellular] + pmet_HMR_2689_REV [mitochondria] -> 9-eicosenoyl-CoA [mitochondria] + L-carnitine [mitochondria]
   Genes: CPT2

404. (No2)
   0.0057438 prot_P23786 [extracellular] + pmet_HMR_2689 [mitochondria] -> CoA [mitochondria] + eicosenoylcarnitine(11) [mitochondria]
   Genes: CPT2

405. (reversible) (No2)
   0.0057438 prot_P23786 [extracellular] + pmet_HMR_2686_REV [mitochondria] -> (11Z)-eicosenoyl-CoA [mitochondria] + L-carnitine [mitochondria]
   Genes: CPT2

406. (No2)
   0.0057438 prot_P23786 [extracellular] + pmet_HMR_2686 [mitochondria] -> CoA [mitochondria] + eicosenoylcarnitine(9) [mitochondria]
   Genes: CPT2

407. (reversible) (No2)
   0.0057438 prot_P23786 [extracellular] + pmet_HMR_2683_REV [mitochondria] -> (13Z)-eicosenoyl-CoA [mitochondria] + L-carnitine [mitochondria]
   Genes: CPT2

408. (No2)
   0.0057438 prot_P23786 [extracellular] + pmet_HMR_2683 [mitochondria] -> CoA [mitochondria] + eicosenoylcarnitine(7) [mitochondria]
   Genes: CPT2

409. (reversible) (No2)
   0.0057438 prot_P23786 [extracellular] + pmet_HMR_2674_REV [mitochondria] -> (6Z,9Z)-octadecadienoyl-CoA [mitochondria] + L-carnitine [mitochondria]
   Genes: CPT2

410. (No2)
   0.0057438 prot_P23786 [extracellular] + pmet_HMR_2674 [mitochondria] -> (6Z,9Z)-octadecadienoylcarnitine [mitochondria] + CoA [mitochondria]
   Genes: CPT2

411. (reversible) (No2)
   0.0057438 prot_P23786 [extracellular] + pmet_HMR_2671_REV [mitochondria] -> (7Z)-octadecenoyl-CoA [mitochondria] + L-carnitine [mitochondria]
   Genes: CPT2

412. (No2)
   0.0057438 prot_P23786 [extracellular] + pmet_HMR_2671 [mitochondria] -> CoA [mitochondria] + octadecenoylcarnitine(11) [mitochondria]
   Genes: CPT2

413. (reversible) (No2)
   0.0057438 prot_P23786 [extracellular] + pmet_HMR_2668_REV [mitochondria] -> (9E)-octadecenoyl-CoA [mitochondria] + L-carnitine [mitochondria]
   Genes: CPT2

414. (No2)
   0.0057438 prot_P23786 [extracellular] + pmet_HMR_2668 [mitochondria] -> (9E)-octadecenoylcarnitine [mitochondria] + CoA [mitochondria]
   Genes: CPT2

415. (reversible) (No2)
   0.0057438 prot_P23786 [extracellular] + pmet_HMR_2659_REV [mitochondria] -> (13Z)-octadecenoyl-CoA [mitochondria] + L-carnitine [mitochondria]
   Genes: CPT2

416. (No2)
   0.0057438 prot_P23786 [extracellular] + pmet_HMR_2659 [mitochondria] -> CoA [mitochondria] + octadecenoylcarnitine(5) [mitochondria]
   Genes: CPT2

417. (reversible) (No2)
   0.0057438 prot_P23786 [extracellular] + pmet_HMR_2653_REV [mitochondria] -> 9-heptadecenoyl-CoA [mitochondria] + L-carnitine [mitochondria]
   Genes: CPT2

418. (No2)
   0.0057438 prot_P23786 [extracellular] + pmet_HMR_2653 [mitochondria] -> CoA [mitochondria] + heptadecenoylcarnitine(8) [mitochondria]
   Genes: CPT2

419. (reversible) (No2)
   0.0057438 prot_P23786 [extracellular] + pmet_HMR_2622_REV [mitochondria] -> 5-tetradecenoyl-CoA [mitochondria] + L-carnitine [mitochondria]
   Genes: CPT2

420. (No2)
   0.0057438 prot_P23786 [extracellular] + pmet_HMR_2622 [mitochondria] -> CoA [mitochondria] + tetradecenoylcarnitine(9) [mitochondria]
   Genes: CPT2

421. (reversible) (No2)
   0.0057438 prot_P23786 [extracellular] + pmet_HMR_2618_REV [mitochondria] -> (7Z)-tetradecenoyl-CoA [mitochondria] + L-carnitine [mitochondria]
   Genes: CPT2

422. (No2)
   0.0057438 prot_P23786 [extracellular] + pmet_HMR_2618 [mitochondria] -> CoA [mitochondria] + tetradecenoylcarnitine(7) [mitochondria]
   Genes: CPT2

423. (reversible) (No2)
   0.0057438 prot_P23786 [extracellular] + pmet_HMR_2613_REV [mitochondria] -> (9E)-tetradecenoyl-CoA [mitochondria] + L-carnitine [mitochondria]
   Genes: CPT2

424. (No2)
   0.0057438 prot_P23786 [extracellular] + pmet_HMR_2613 [mitochondria] -> CoA [mitochondria] + tetradecenoylcarnitine(5) [mitochondria]
   Genes: CPT2

425. (arm)
   CoA + linoleic-carnitine -> pmet_HMR_2745  (mitochondria)
   Genes: CRAT or CPT2

426. (No1)
   7.215e-06 prot_P43155 [extracellular] + pmet_HMR_2745 [mitochondria] -> L-carnitine [mitochondria] + linoleoyl-CoA [mitochondria]
   Genes: CRAT

427. (No2)
   0.0057438 prot_P23786 [extracellular] + pmet_HMR_2745 [mitochondria] -> L-carnitine [mitochondria] + linoleoyl-CoA [mitochondria]
   Genes: CPT2

428. (reversible) (No2)
   0.0057438 prot_P23786 [extracellular] + pmet_HMR_2650_REV [mitochondria] -> (10Z)-heptadecenoyl-CoA [mitochondria] + L-carnitine [mitochondria]
   Genes: CPT2

429. (No2)
   0.0057438 prot_P23786 [extracellular] + pmet_HMR_2646 [mitochondria] -> heptadecanoyl-CoA [mitochondria] + L-carnitine [mitochondria]
   Genes: CPT2

430. (reversible) (No2)
   0.0057438 prot_P23786 [extracellular] + pmet_HMR_2635_REV [mitochondria] -> 7-hexadecenoyl-CoA [mitochondria] + L-carnitine [mitochondria]
   Genes: CPT2

431. (No2)
   0.0057438 prot_P23786 [extracellular] + pmet_HMR_2604 [mitochondria] -> lauroyl-CoA [mitochondria] + L-carnitine [mitochondria]
   Genes: CPT2